One subsystem of filtered-Reactions.tbl (DriesClose/Validation-PaRMMoSaHN), a genome-scale metabolic model of an organism or community that the file does not name: 7 reactions and 3 genes.

reaction | equation | compartment | EC | gene rule | PMID
L-Cysteine hydrogen-sulfide-lyase (deaminating; pyruvate-forming) | H2O + L-Cysteine -> H+ + Pyruvate + NH3 + H2S | cytosol | 4.4.1.1, 4.2.1.15 | MAHDIM_00730 or MAHDIM_04655 or MAHDIM_11165 | -
L-Cystine L-Cysteine-lyase (deaminating) | H2O + L-Cystine <-> Pyruvate + NH3 + Thiocysteine | cytosol | 4.4.1.1, 4.2.1.15 | MAHDIM_00730 or MAHDIM_04655 or MAHDIM_11165 | -
Cystathionine L-homocysteine-lyase (deaminating) | H2O + Cystathionine -> Pyruvate + NH3 + Homocysteine | cytosol | 4.4.1.13, 4.4.1.6, 4.4.1.8 | MAHDIM_00730 or MAHDIM_04655 | -
Selenocystathionine L-homocysteine-lyase (deaminating) | H2O + Selenocystathionine -> Pyruvate + NH3 + Selenohomocysteine | cytosol | 4.4.1.13, 4.4.1.6, 4.4.1.8 | MAHDIM_00730 or MAHDIM_04655 | -
S-Alkyl-L-cysteine alkylthiol-lyase (deaminating) | H2O + H+ + S-Alkyl-L-cysteine -> Pyruvate + NH3 + Alkyl thiol | cytosol | 4.4.1.13, 4.4.1.6, 4.4.1.8 | MAHDIM_00730 or MAHDIM_04655 | -
RS-CH2-CH(NH3+)COO- thiol-lyase (deaminating) | H2O + H+ + S-Aryl-L-cysteine -> Pyruvate + NH3 + RSH | cytosol | 4.4.1.13, 4.4.1.6, 4.4.1.8 | MAHDIM_00730 or MAHDIM_04655 | -
L-cystathionine L-homocysteine-lyase (deaminating; pyruvate-forming) | H2O + (2R)-2-azaniumyl-4-{[(2R)-2-azaniumyl-2-carboxylatoethyl]sulfanyl}butanoate -> Pyruvate + NH3 + Homocysteine | cytosol | 4.4.1.13, 4.4.1.6, 4.4.1.8 | MAHDIM_00730 or MAHDIM_04655 | -

Genes: MAHDIM_00730, MAHDIM_04655, MAHDIM_11165

Subsystem: glucosinolate biosynthesis from hexahomomethionine